Fatty acid oxidation in Latilactobacillus fuchuensis
Subsystem of Latilactobacillus_fuchuensis_ELA214068_testmultiplegenomes (TheMEMOLab/SalmonMicrobialGenomeAtlas_SMGA), a genome-scale metabolic model of Latilactobacillus fuchuensis. It holds 7 reactions and 7 genes.

1. Acetyl Coenzyme A Carboxylase, EC 6.4.1.2
   Acetyl-CoA + ATP + Bicarbonate => ADP + H+ + Malonyl-CoA + phosphate  (cytosol)
   Genes: Latilactobacillus_fuchuensis_ELA214068__testmultiplegenomes.RAST.CDS.1732 or Latilactobacillus_fuchuensis_ELA214068__testmultiplegenomes.RAST.CDS.1733 or Latilactobacillus_fuchuensis_ELA214068__testmultiplegenomes.RAST.CDS.1537

2. Malonyl Coenzyme A-Acp Transacylase, EC 2.3.1.-, 2.3.1.0, 2.3.1.39
   acyl carrier protein + Malonyl-CoA <=> CoA + Malonyl-[acyl-carrier protein]  (cytosol)
   Genes: (Latilactobacillus_fuchuensis_ELA214068__testmultiplegenomes.RAST.CDS.1359 or Latilactobacillus_fuchuensis_ELA214068__testmultiplegenomes.RAST.CDS.1740) or Latilactobacillus_fuchuensis_ELA214068__testmultiplegenomes.RAST.CDS.1739

3. Fatty-Acyl-Acp Hydrolase
   Dodecanoyl-ACP (n-C12:0ACP) + H2O <=> acyl carrier protein + laurate + H+  (cytosol)
   Genes: Latilactobacillus_fuchuensis_ELA214068__testmultiplegenomes.RAST.CDS.1193

4. Acetyl Coenzyme A Acp Transacylase, EC 2.3.1.-, 2.3.1.179, 2.3.1.180
   acyl carrier protein + Acetyl-CoA <=> Acetyl-ACP + CoA  (cytosol)
   Genes: Latilactobacillus_fuchuensis_ELA214068__testmultiplegenomes.RAST.CDS.1740 or Latilactobacillus_fuchuensis_ELA214068__testmultiplegenomes.RAST.CDS.1359

5. Fatty-Acyl-Acp Hydrolase
   H2O + Palmitoyl-ACP (n-C16:0ACP) <=> acyl carrier protein + H+ + Hexadecanoate (n-C16:0)  (cytosol)
   Genes: Latilactobacillus_fuchuensis_ELA214068__testmultiplegenomes.RAST.CDS.1193

6. fatty-acyl-ACP hydrolase
   Decanoyl-ACP (n-C10:0ACP) + H2O <=> acyl carrier protein + caprate + H+  (cytosol)
   Genes: Latilactobacillus_fuchuensis_ELA214068__testmultiplegenomes.RAST.CDS.1193

7. fatty-acyl-ACP hydrolase, EC 3.1.2.21
   H2O + Octanoyl-ACP (n-C8:0ACP) => acyl carrier protein + H+ + octanoate (n-C8:0)  (cytosol)
   Genes: Latilactobacillus_fuchuensis_ELA214068__testmultiplegenomes.RAST.CDS.1193